One subsystem of target_model_Cluster02_nrps_t1pks (kaist-sbml/gem), a genome-scale metabolic model of an organism or community that the file does not name: 9 reactions and 19 genes.

reaction | equation | compartment | EC | gene rule | PMID
CTP:RNA cytidylyltransferase (DNA-directed); | Diphosphate <=> CTP + RNA | cytoplasm | - | XNR_RS18385 or XNR_RS18390 or XNR_RS18610 or XNR_RS26635 | -
polyribonucleotide:phosphate uridylyltransferase | Phosphate <=> RNA + UDP | cytoplasm | - | XNR_RS05605 | -
polyribonucleotide:phosphate cytidylyltransferase | Phosphate <=> RNA + CDP | cytoplasm | - | XNR_RS05605 | -
UTP:RNA uridylyltransferase | Diphosphate <=> RNA + UTP | cytoplasm | - | XNR_RS18385 or XNR_RS18390 or XNR_RS18610 or XNR_RS26635 | -
dCDP nucleotidohydrolase | H2O + dCDP <=> Phosphate + H+ + dCMP | cytoplasm | - | XNR_RS04075 | -
deoxycytidine aminohydrolase | H2O + H+ + Deoxycytidine <=> Ammonium + Deoxyuridine | cytoplasm | - | XNR_RS21820 or XNR_RS25265 | -
deoxythymidine triphosphate:DNA deoxynucleotidyltransferase (DNA-directed) | Diphosphate <=> DNA + dTTP | cytoplasm | - | XNR_RS27095 or XNR_RS16885 or XNR_RS01685 or XNR_RS03595 or XNR_RS24720 or XNR_RS25215 or XNR_RS24165 or XNR_RS23845 or XNR_RS14910 or XNR_RS25220 or XNR_RS14175 | -
Deoxycytidine triphosphate:DNA deoxynucleotidyltransferase (DNA-directed) | Diphosphate <=> DNA + dCTP | cytoplasm | - | XNR_RS27095 or XNR_RS16885 or XNR_RS01685 or XNR_RS03595 or XNR_RS24720 or XNR_RS25215 or XNR_RS24165 or XNR_RS23845 or XNR_RS14910 or XNR_RS25220 or XNR_RS14175 | -
Cytidine aminohydrolase | H2O + Cytidine + H+ <=> Ammonium + Uridine | cytoplasm | - | XNR_RS21820 or XNR_RS25265 | -

Genes: XNR_RS18385, XNR_RS18390, XNR_RS18610, XNR_RS26635, XNR_RS05605, XNR_RS04075, XNR_RS21820, XNR_RS25265, XNR_RS27095, XNR_RS16885, XNR_RS01685, XNR_RS03595, XNR_RS24720, XNR_RS25215, XNR_RS24165, XNR_RS23845, XNR_RS14910, XNR_RS25220, XNR_RS14175

Subsystem: Pyrimidine metabolism